Valine, leucine and isoleucine degradation - Clostridioides difficile CD196
KEGG pathway cdc00280
Organism: Clostridioides difficile CD196 (Prokaryotes > Bacteria > Clostridia > Clostridioides)
Derived from the reference map by orthology, which does not show that the pathway is active here.
Class: Metabolism > Amino acid metabolism

Reactions
* Enzyme N6-(dihydrolipoyl)lysine => Enzyme N6-(lipoyl)lysine. Enzyme N6-(dihydrolipoyl)lysine + NAD+ <=> Enzyme N6-(lipoyl)lysine + NADH + H+ (R07618, EC 1.8.1.4). Catalysed by dihydrolipoyl dehydrogenase: CD196_0669, acoL (CD196_0040).
* (S)-3-Hydroxy-3-methylglutaryl-CoA => Acetoacetate. (S)-3-Hydroxy-3-methylglutaryl-CoA <=> Acetyl-CoA + Acetoacetate (R01360, EC 4.1.3.4). Catalysed by hydroxymethylglutaryl-CoA lyase: CD196_0747.
* (S)-2-Methylbutanoyl-CoA => 2-Methylbut-2-enoyl-CoA. (S)-2-Methylbutanoyl-CoA + Acceptor <=> 2-Methylbut-2-enoyl-CoA + Reduced acceptor (R03172, EC 1.3.8.1). Catalysed by butyryl-CoA dehydrogenase: bcd2 (CD196_0931).
* Acetyl-CoA <=> Acetoacetyl-CoA. 2 Acetyl-CoA <=> CoA + Acetoacetyl-CoA (R00238, EC 2.3.1.9). Catalysed by acetyl-CoA C-acetyltransferase: thlA2 (CD196_2517), thlA1 (CD196_0936), CD196_2758.
* 2-Methylpropanoyl-CoA => 2-Methylprop-2-enoyl-CoA. 2-Methylpropanoyl-CoA + Acceptor <=> 2-Methylprop-2-enoyl-CoA + Reduced acceptor (R02661, EC 1.3.8.1). Catalysed by butyryl-CoA dehydrogenase: bcd2.
* (S)-Methylmalonate semialdehyde => Methylmalonate. (S)-Methylmalonate semialdehyde + NAD+ + H2O <=> Methylmalonate + NADH + H+ (R03869, EC 1.2.1.3). Catalysed by aldehyde dehydrogenase (NAD+): aldH (CD196_2070).
